P2_G8 (Mvgnu/glyclact): Phosphonate and phosphinate metabolism
Organism: an organism or community that the file does not name
3 reactions and 1 gene.
The model file names no subsystems; reactions are grouped by the subsystem or pathway that their identifiers have in BiGG, VMH, KEGG or MetaCyc, so a group may be only a fragment of its pathway.

1. 2 aminoethylphosphonate pyruvate transaminase
   2-Aminoethylphosphonate + Pyruvate <-> L-Alanine + Phosphonoacetaldehyde + H+  (cytosol)

2. Phosphonoaldehyde dehydrogenase   NADH
   NADH + O2 + Phosphonoacetaldehyde <-> H2O + NAD+ + Phosphonoacetate  (cytosol)

3. Phosphonoacetate hydrolase
   H2O + Phosphonoacetate -> Acetate + Phosphate  (cytosol)
   Genes: MBJDDIIC_02011